Path2Models BMID000000141098: Glutathione metabolism
Organism: Staphylococcus aureus (strain NCTC 8325)
9 reactions and 7 genes.
The model assigns no subsystems; reactions are grouped by the KEGG pathway of their KEGG reaction, so a group may be only a fragment of its pathway. Arrows are two-way because the pipeline did not curate directions.

- CO(2) + D-ribulose 5-phosphate(2-) + NADPH <-> 6-phosphonatooxy-D-gluconate + NADP(+) in the intracellular. 6-phospho-D-gluconate:NADP+ 2-oxidoreductase (decarboxylating) (EC 1.1.1.-, 1.1.1.44), encoded by SAOUHSC_01605.
- H(+) + 6-O-phosphono-D-glucono-1,5-lactone + NADPH <-> NADP(+) + beta-D-glucose 6-phosphate(2-) in the intracellular. D-glucose-6-phosphate:NADP+ 1-oxidoreductase (EC 1.1.1.49), encoded by SAOUHSC_01599.
- CO(2) + 2-oxoglutarate + NADPH <-> NADP(+) + isocitrate(3-) in the intracellular. Isocitrate:NADP+ oxidoreductase (decarboxylating) (EC 1.1.1.42), encoded by SAOUHSC_01801.
- H2O + R-S-Glutathione <-> H(+) + R-S-Cysteinylglycine + L-glutamate in the intracellular. (5-Glutamyl)-peptide:amino-acid 5-glutamyltransferase (EC 2.3.2.2), encoded by SAOUHSC_00171.
- H2O + R-S-Cysteinylglycine <-> S-alkyl-L-cysteine + glycine in the intracellular. R04951 (EC 3.4.11.1, 3.4.11.2, 3.4.11.23, 3.4.13.-), encoded by SAOUHSC_00879.
- H2O + L-cysteinylglycine <-> glycine + L-cysteine zwitterion in the intracellular. L-cysteinylglycine dipeptidase (EC 3.4.11.1, 3.4.11.2, 3.4.11.23, 3.4.13.-, 3.4.13.18, 3.4.13.3), encoded by SAOUHSC_00879.
- H2O + glutathione <-> L-cysteinylglycine + L-glutamate in the intracellular. glutathione gamma-glutamylaminopeptidase (EC 2.3.2.2, 3.4.11.4, 3.4.19.13), encoded by SAOUHSC_00171.
- H(+) + an L-amino acid + glutathione <-> 5-L-glutamyl amino acid + L-cysteinylglycine in the intracellular. glutathione:L-amino-acid 5-glutamyltransferase (EC 2.3.2.2), encoded by SAOUHSC_00171.
- hydrogen peroxide + 2 glutathione <-> glutathione disulfide(2-) + 2 H2O in the intracellular. glutathione:hydrogen-peroxide oxidoreductase (EC 1.11.1.9), encoded by SAOUHSC_01282 or SAOUHSC_02949.

Genes: SAOUHSC_01605, SAOUHSC_01599, SAOUHSC_00171, SAOUHSC_01282, SAOUHSC_02949, SAOUHSC_01801, SAOUHSC_00879